1496.5989.PATRIC.KEGGprot.bhi (csbl/cdifficile_diet_interactions): Exchange and demand reactions
Organism: an organism or community that the file does not name
48 reactions.

Boundary reactions, extracellular, both ways: Co2+; Pyridoxol; HYXN; Sucrose; Mg; Ca2+; Cl-; Sulfite; Trithionate; L-Leucine; Phosphate; Folate; Nitrate; Fe2+; L-Methionine; PAN; L-Tryptophan; Riboflavin; L-Phenylalanine; L-Isoleucine; K+; L-Valine; BIOT; Na+; Nicotinamide; Nitrite; L-Tyrosine; L-Arginine; L-Histidine; L-Glutamate; Cytosine; Mn2+; L-Lysine; L-Proline; D-mannose-6-phosphate; H+; Menaquinol 8; H2O; L-Alanine; L-Asparagine; L-Aspartate; L-Cysteine; L-Glutamine; Glycine; L-Serine; L-Threonine; D-Glucose.
Boundary reactions, cytosol, leaves the system: Biomass.